filtered-Reactions.tbl (DriesClose/Validation-PaRMMoSaHN): firefly bioluminescence
Organism: an organism or community that the file does not name
15 reactions and 7 genes.

1. cellobiose glucohydrolase (rxn00020_c0), EC 3.2.1.21
   H2O + CELB -> 2 beta-D-Glucose  (cytosol)
   Genes: MAHDIM_01490 or MAHDIM_02715 or MAHDIM_04840 or MAHDIM_07670 or MAHDIM_07930 or MAHDIM_08090 or MAHDIM_09415

2. cellobiose glucohydrolase (rxn00222_c0), EC 3.2.1.21
   H2O + CELB -> 2 D-Glucose  (cytosol)
   Genes: MAHDIM_01490 or MAHDIM_02715 or MAHDIM_04840 or MAHDIM_07670 or MAHDIM_07930 or MAHDIM_08090 or MAHDIM_09415

3. beta-glucosidase (methyl-alpha-D-glucoside) (rxn09978_c0), EC 3.2.1.21
   H2O + alpha-Methyl-D-glucoside <-> D-Glucose + Methanol  (cytosol)
   Genes: MAHDIM_01490 or MAHDIM_02715 or MAHDIM_04840 or MAHDIM_07670 or MAHDIM_07930 or MAHDIM_08090 or MAHDIM_09415

4. beta-glucosidase (rxn09979_c0), EC 3.2.1.21
   H2O + beta-Methylglucoside <-> D-Glucose + Methanol  (cytosol)
   Genes: MAHDIM_01490 or MAHDIM_02715 or MAHDIM_04840 or MAHDIM_07670 or MAHDIM_07930 or MAHDIM_08090 or MAHDIM_09415

5. beta-D-Glucosyl-2-coumarinate glucohydrolase (rxn03402_c0), EC 3.2.1.21
   H2O + beta-D-Glucosyl-2-coumarinate -> D-Glucose + 2-Coumarinate  (cytosol)
   Genes: MAHDIM_01490 or MAHDIM_02715 or MAHDIM_04840 or MAHDIM_07670 or MAHDIM_07930 or MAHDIM_08090 or MAHDIM_09415

6. D-Glucoside glucohydrolase (rxn06403_c0), EC 3.2.1.21
   H2O + D-Glucoside -> D-Glucose + ROH  (cytosol)
   Genes: MAHDIM_01490 or MAHDIM_02715 or MAHDIM_04840 or MAHDIM_07670 or MAHDIM_07930 or MAHDIM_08090 or MAHDIM_09415

7. Cyanoglycoside glucohydrolase (rxn06823_c0), EC 3.2.1.21
   H2O + Cyanoglycoside -> D-Glucose + Cyanohydrin  (cytosol)
   Genes: MAHDIM_01490 or MAHDIM_02715 or MAHDIM_04840 or MAHDIM_07670 or MAHDIM_07930 or MAHDIM_08090 or MAHDIM_09415
   KEGG R04949; MetaNetX MNXR109242

8. cellobiose glucohydrolase (rxn15007_c0), EC 3.2.1.21
   H2O + beta-Cellobiose -> 2 beta-D-Glucose  (cytosol)
   Genes: MAHDIM_01490 or MAHDIM_02715 or MAHDIM_04840 or MAHDIM_07670 or MAHDIM_07930 or MAHDIM_08090 or MAHDIM_09415

9. cellobiose glucohydrolase (rxn15033_c0), EC 3.2.1.21
   H2O + alpha-Cellobiose -> 2 ALPHA-D-GLUCOSE  (cytosol)
   Genes: MAHDIM_01490 or MAHDIM_02715 or MAHDIM_04840 or MAHDIM_07670 or MAHDIM_07930 or MAHDIM_08090 or MAHDIM_09415

10. Cyanoglycoside glucohydrolase (rxn15501_c0), EC 3.2.1.21
   H2O + Cyanoglycoside -> beta-D-Glucose + Cyanohydrin  (cytosol)
   Genes: MAHDIM_01490 or MAHDIM_02715 or MAHDIM_04840 or MAHDIM_07670 or MAHDIM_07930 or MAHDIM_08090 or MAHDIM_09415

11. Cyanoglycoside glucohydrolase (rxn15502_c0), EC 3.2.1.21
   H2O + Cyanoglycoside -> Cyanohydrin + ALPHA-D-GLUCOSE  (cytosol)
   Genes: MAHDIM_01490 or MAHDIM_02715 or MAHDIM_04840 or MAHDIM_07670 or MAHDIM_07930 or MAHDIM_08090 or MAHDIM_09415

12. beta-D-Glucosyl-2-coumarinate glucohydrolase (rxn15505_c0), EC 3.2.1.21
   H2O + beta-D-Glucosyl-2-coumarinate -> beta-D-Glucose + 2-Coumarinate  (cytosol)
   Genes: MAHDIM_01490 or MAHDIM_02715 or MAHDIM_04840 or MAHDIM_07670 or MAHDIM_07930 or MAHDIM_08090 or MAHDIM_09415

13. beta-D-Glucosyl-2-coumarinate glucohydrolase (rxn15506_c0), EC 3.2.1.21
   H2O + beta-D-Glucosyl-2-coumarinate -> 2-Coumarinate + ALPHA-D-GLUCOSE  (cytosol)
   Genes: MAHDIM_01490 or MAHDIM_02715 or MAHDIM_04840 or MAHDIM_07670 or MAHDIM_07930 or MAHDIM_08090 or MAHDIM_09415

14. 1,4-beta-D-Glucan glucohydrolase (rxn15575_c0), EC 3.2.1.21
   H2O + Cellulose -> beta-D-Glucose  (cytosol)
   Genes: MAHDIM_01490 or MAHDIM_02715 or MAHDIM_04840 or MAHDIM_07670 or MAHDIM_07930 or MAHDIM_08090 or MAHDIM_09415

15. Extracellular cellulose degradation (rxn90112_c0), EC 3.2.1.21
   499 H2O + Cellulose-e0 -> 500 D-Glucose  (extracellular space)
   Genes: MAHDIM_01490 or MAHDIM_02715 or MAHDIM_04840 or MAHDIM_07670 or MAHDIM_07930 or MAHDIM_08090 or MAHDIM_09415

Genes: MAHDIM_01490, MAHDIM_02715, MAHDIM_04840, MAHDIM_07670, MAHDIM_07930, MAHDIM_08090, MAHDIM_09415